Fatty acid metabolism - Spirillospora sp. NBC_01491
KEGG pathway spiq01212
Organism: Spirillospora sp. NBC_01491 (Prokaryotes > Bacteria > Actinomycetota > Spirillospora)
Derived from the reference map by orthology, which does not show that the pathway is active here.
Class: Pathway map

beta-Oxidation (module M00087, partly present):
(1) Palmitoyl-CoA => trans-Hexadec-2-enoyl-CoA. Palmitoyl-CoA + FAD <=> trans-Hexadec-2-enoyl-CoA + FADH2 (R01279, EC 1.3.3.6, 1.3.8.7, 1.3.8.8). Catalysed by acyl-CoA oxidase: OHA34_03035; acyl-CoA dehydrogenase: OHA34_00580, OHA34_05390, OHA34_05525, OHA34_09940, OHA34_14410, OHA34_14465, OHA34_15320, OHA34_18250; long-chain-acyl-CoA dehydrogenase: OHA34_01865, OHA34_14520, OHA34_30525.
(2) trans-Hexadec-2-enoyl-CoA <=> (S)-3-Hydroxyhexadecanoyl-CoA. (S)-3-Hydroxyhexadecanoyl-CoA <=> trans-Hexadec-2-enoyl-CoA + H2O (R04738, EC 4.2.1.17). Catalysed by enoyl-CoA hydratase: OHA34_09760, OHA34_31045, OHA34_32400.
(3) (S)-3-Hydroxyhexadecanoyl-CoA <=> 3-Oxopalmitoyl-CoA. Reaction R04737. No gene is listed for this step.
(4) 3-Oxopalmitoyl-CoA <=> Tetradecanoyl-CoA + Acetyl-CoA. Tetradecanoyl-CoA + Acetyl-CoA <=> CoA + 3-Oxopalmitoyl-CoA (R03991, EC 2.3.1.16). Catalysed by acetyl-CoA acyltransferase: OHA34_14525, OHA34_27855, OHA34_31860, OHA34_37765, OHA34_09110, OHA34_10920, OHA34_14395, OHA34_16310.
(5) Tetradecanoyl-CoA => trans-Tetradec-2-enoyl-CoA. Tetradecanoyl-CoA + FAD <=> trans-Tetradec-2-enoyl-CoA + FADH2 (R03990, EC 1.3.3.6, 1.3.8.7, 1.3.8.8). Catalysed by acyl-CoA oxidase: OHA34_03035; acyl-CoA dehydrogenase: OHA34_00580, OHA34_05390, OHA34_05525, OHA34_09940, OHA34_14410, OHA34_14465, OHA34_15320, OHA34_18250; long-chain-acyl-CoA dehydrogenase: OHA34_01865, OHA34_14520, OHA34_30525.
(6) trans-Tetradec-2-enoyl-CoA <=> (S)-3-Hydroxytetradecanoyl-CoA. (S)-3-Hydroxytetradecanoyl-CoA <=> trans-Tetradec-2-enoyl-CoA + H2O (R04740, EC 4.2.1.17). Catalysed by enoyl-CoA hydratase: OHA34_09760, OHA34_31045, OHA34_32400.
(7) (S)-3-Hydroxytetradecanoyl-CoA <=> 3-Oxotetradecanoyl-CoA. Reaction R04739. No gene is listed for this step.
(8) 3-Oxotetradecanoyl-CoA <=> Lauroyl-CoA + Acetyl-CoA. Lauroyl-CoA + Acetyl-CoA <=> CoA + 3-Oxotetradecanoyl-CoA (R03858, EC 2.3.1.16). Catalysed by acetyl-CoA acyltransferase: OHA34_14525, OHA34_27855, OHA34_31860, OHA34_37765, OHA34_09110, OHA34_10920, OHA34_14395, OHA34_16310.
(9) Lauroyl-CoA => 2-trans-Dodecenoyl-CoA. Lauroyl-CoA + FAD <=> 2-trans-Dodecenoyl-CoA + FADH2 (R03857, EC 1.3.3.6, 1.3.8.7, 1.3.8.8). Catalysed by acyl-CoA oxidase: OHA34_03035; acyl-CoA dehydrogenase: OHA34_00580, OHA34_05390, OHA34_05525, OHA34_09940, OHA34_14410, OHA34_14465, OHA34_15320, OHA34_18250; long-chain-acyl-CoA dehydrogenase: OHA34_01865, OHA34_14520, OHA34_30525.
(10) 2-trans-Dodecenoyl-CoA <=> (S)-3-Hydroxydodecanoyl-CoA. (S)-3-Hydroxydodecanoyl-CoA <=> 2-trans-Dodecenoyl-CoA + H2O (R04170, EC 4.2.1.17). Catalysed by enoyl-CoA hydratase: OHA34_09760, OHA34_31045, OHA34_32400.
(11) (S)-3-Hydroxydodecanoyl-CoA <=> 3-Oxododecanoyl-CoA. Reaction R04741. No gene is listed for this step.
(12) 3-Oxododecanoyl-CoA <=> Decanoyl-CoA + Acetyl-CoA. Decanoyl-CoA + Acetyl-CoA <=> CoA + 3-Oxododecanoyl-CoA (R04742, EC 2.3.1.16). Catalysed by acetyl-CoA acyltransferase: OHA34_14525, OHA34_27855, OHA34_31860, OHA34_37765, OHA34_09110, OHA34_10920, OHA34_14395, OHA34_16310.
(13) Decanoyl-CoA => trans-Dec-2-enoyl-CoA. Decanoyl-CoA + FAD <=> trans-Dec-2-enoyl-CoA + FADH2 (R04754, EC 1.3.3.6, 1.3.8.7, 1.3.8.8). Catalysed by acyl-CoA oxidase: OHA34_03035; acyl-CoA dehydrogenase: OHA34_00580, OHA34_05390, OHA34_05525, OHA34_09940, OHA34_14410, OHA34_14465, OHA34_15320, OHA34_18250; long-chain-acyl-CoA dehydrogenase: OHA34_01865, OHA34_14520, OHA34_30525.
(14) trans-Dec-2-enoyl-CoA <=> (S)-Hydroxydecanoyl-CoA. (S)-Hydroxydecanoyl-CoA <=> trans-Dec-2-enoyl-CoA + H2O (R04744, EC 4.2.1.17). Catalysed by enoyl-CoA hydratase: OHA34_09760, OHA34_31045, OHA34_32400.
(15) (S)-Hydroxydecanoyl-CoA <=> 3-Oxodecanoyl-CoA. Reaction R04743. No gene is listed for this step.
(16) 3-Oxodecanoyl-CoA <=> Octanoyl-CoA + Acetyl-CoA. Octanoyl-CoA + Acetyl-CoA <=> CoA + 3-Oxodecanoyl-CoA (R03778, EC 2.3.1.16). Catalysed by acetyl-CoA acyltransferase: OHA34_14525, OHA34_27855, OHA34_31860, OHA34_37765, OHA34_09110, OHA34_10920, OHA34_14395, OHA34_16310.
(17) Octanoyl-CoA => trans-Oct-2-enoyl-CoA. Octanoyl-CoA + FAD <=> trans-Oct-2-enoyl-CoA + FADH2 (R03777, EC 1.3.3.6, 1.3.8.7, 1.3.8.8). Catalysed by acyl-CoA oxidase: OHA34_03035; acyl-CoA dehydrogenase: OHA34_00580, OHA34_05390, OHA34_05525, OHA34_09940, OHA34_14410, OHA34_14465, OHA34_15320, OHA34_18250; long-chain-acyl-CoA dehydrogenase: OHA34_01865, OHA34_14520, OHA34_30525.
(18) trans-Oct-2-enoyl-CoA <=> (S)-3-Hydroxyoctanoyl-CoA. (S)-3-Hydroxyoctanoyl-CoA <=> trans-Oct-2-enoyl-CoA + H2O (R04746, EC 4.2.1.17). Catalysed by enoyl-CoA hydratase: OHA34_09760, OHA34_31045, OHA34_32400.
(19) (S)-3-Hydroxyoctanoyl-CoA <=> 3-Oxooctanoyl-CoA. Reaction R04745. No gene is listed for this step.
(20) 3-Oxooctanoyl-CoA <=> Hexanoyl-CoA + Acetyl-CoA. Hexanoyl-CoA + Acetyl-CoA <=> CoA + 3-Oxooctanoyl-CoA (R04747, EC 2.3.1.16). Catalysed by acetyl-CoA acyltransferase: OHA34_14525, OHA34_27855, OHA34_31860, OHA34_37765, OHA34_09110, OHA34_10920, OHA34_14395, OHA34_16310.
(21) Hexanoyl-CoA => trans-Hex-2-enoyl-CoA. Hexanoyl-CoA + FAD <=> trans-Hex-2-enoyl-CoA + FADH2 (R04751, EC 1.3.3.6, 1.3.8.7, 1.3.8.8). Catalysed by acyl-CoA oxidase: OHA34_03035; acyl-CoA dehydrogenase: OHA34_00580, OHA34_05390, OHA34_05525, OHA34_09940, OHA34_14410, OHA34_14465, OHA34_15320, OHA34_18250; long-chain-acyl-CoA dehydrogenase: OHA34_01865, OHA34_14520, OHA34_30525.
(22) trans-Hex-2-enoyl-CoA <=> (S)-Hydroxyhexanoyl-CoA. (S)-Hydroxyhexanoyl-CoA <=> trans-Hex-2-enoyl-CoA + H2O (R04749, EC 4.2.1.17). Catalysed by enoyl-CoA hydratase: OHA34_09760, OHA34_31045, OHA34_32400.
(23) (S)-Hydroxyhexanoyl-CoA <=> 3-Oxohexanoyl-CoA. Reaction R04748. No gene is listed for this step.
(24) 3-Oxohexanoyl-CoA <=> Butanoyl-CoA + Acetyl-CoA. Acetyl-CoA + Butanoyl-CoA <=> CoA + 3-Oxohexanoyl-CoA (R01177, EC 2.3.1.16, 2.3.1.9). Catalysed by acetyl-CoA C-acetyltransferase: OHA34_14525, OHA34_16610, OHA34_18020, OHA34_22430, OHA34_27855, OHA34_29710, OHA34_31860, OHA34_37765; acetyl-CoA acyltransferase: OHA34_14525, OHA34_27855, OHA34_31860, OHA34_37765, OHA34_09110, OHA34_10920, OHA34_14395, OHA34_16310.
(25) Butanoyl-CoA <=> Crotonoyl-CoA. Butanoyl-CoA + FAD <=> FADH2 + Crotonoyl-CoA (R01175, EC 1.3.3.6, 1.3.8.7). Catalysed by acyl-CoA oxidase: OHA34_03035; acyl-CoA dehydrogenase: OHA34_00580, OHA34_05390, OHA34_05525, OHA34_09940, OHA34_14410, OHA34_14465, OHA34_15320, OHA34_18250.
(26) Crotonoyl-CoA <=> (S)-3-Hydroxybutanoyl-CoA. (S)-3-Hydroxybutanoyl-CoA <=> Crotonoyl-CoA + H2O (R03026, EC 4.2.1.17). Catalysed by enoyl-CoA hydratase: OHA34_09760, OHA34_31045, OHA34_32400.
(27) (S)-3-Hydroxybutanoyl-CoA <=> Acetoacetyl-CoA. Reaction R01975. No gene is listed for this step.
(28) Acetoacetyl-CoA <=> Acetyl-CoA. 2 Acetyl-CoA <=> CoA + Acetoacetyl-CoA (R00238, EC 2.3.1.16, 2.3.1.9). Catalysed by acetyl-CoA C-acetyltransferase: OHA34_14525, OHA34_16610, OHA34_18020, OHA34_22430, OHA34_27855, OHA34_29710, OHA34_31860, OHA34_37765; acetyl-CoA acyltransferase: OHA34_14525, OHA34_27855, OHA34_31860, OHA34_37765, OHA34_09110, OHA34_10920, OHA34_14395, OHA34_16310.

Fatty acid biosynthesis, initiation (module M00082, partly present):
(1) Acetyl-CoA => Malonyl-CoA. ATP + Acetyl-CoA + HCO3- <=> ADP + Orthophosphate + Malonyl-CoA (R00742, EC 6.4.1.2). Catalysed by acetyl-CoA carboxylase, biotin carboxylase subunit: OHA34_06600, OHA34_31350; acetyl-CoA carboxylase biotin carboxyl carrier protein: accB (OHA34_06605); acetyl-CoA/propionyl-CoA/long-chain acyl-CoA carboxylase, biotin carboxylase, biotin carboxyl carrier protein: OHA34_18950.
(2) Malonyl-CoA => Malonyl-[acyl-carrier protein]. Malonyl-CoA + Acyl-carrier protein <=> CoA + Malonyl-[acyl-carrier protein] (R01626, EC 2.3.1.39). Catalysed by [acyl-carrier-protein] S-malonyltransferase: OHA34_12185.
(3) From the substrate of step 1: Acetyl-CoA => Acetyl-[acyl-carrier protein]. Reaction R01624. No gene is listed for this step.
(4) Acetyl-[acyl-carrier protein] + Malonyl-[acyl-carrier protein] => Acetoacetyl-[acp]. Acetyl-[acyl-carrier protein] + Malonyl-[acyl-carrier protein] <=> Acetoacetyl-[acp] + CO2 + Acyl-carrier protein (R04355, EC 2.3.1.179). Catalysed by 3-oxoacyl-[acyl-carrier-protein] synthase II: fabF (OHA34_12200).
  Alternative to steps 3-4: Acetyl-CoA + Malonyl-[acyl-carrier protein] => Acetoacetyl-[acp]. Acetyl-CoA + Malonyl-[acyl-carrier protein] <=> Acetoacetyl-[acp] + CoA + CO2 (R10707, EC 2.3.1.180). Catalysed by 3-oxoacyl-[acyl-carrier-protein] synthase III: OHA34_06975, OHA34_12190.

Further reactions:
  Acetoacetyl-[acp] => (3R)-3-Hydroxybutanoyl-[acyl-carrier protein]. (3R)-3-Hydroxybutanoyl-[acyl-carrier protein] + NADP+ <=> Acetoacetyl-[acp] + NADPH + H+ (R04533, EC 1.1.1.100). Catalysed by 3-oxoacyl-[acyl-carrier protein] reductase: OHA34_01895, OHA34_06385, OHA34_06440, OHA34_06505, OHA34_06550, OHA34_12855, fabG (OHA34_14510), fabG (OHA34_25950), OHA34_32270, OHA34_33365.
  Butyryl-[acp] + Malonyl-[acyl-carrier protein] => 3-Oxohexanoyl-[acp]. Butyryl-[acp] + Malonyl-[acyl-carrier protein] <=> 3-Oxohexanoyl-[acp] + CO2 + Acyl-carrier protein (R04952, EC 2.3.1.179). Catalysed by 3-oxoacyl-[acyl-carrier-protein] synthase II: fabF.
  3-Oxohexanoyl-[acp] => (3R)-3-Hydroxyhexanoyl-[acyl-carrier protein]. (3R)-3-Hydroxyhexanoyl-[acyl-carrier protein] + NADP+ <=> 3-Oxohexanoyl-[acp] + NADPH + H+ (R04953, EC 1.1.1.100). Catalysed by 3-oxoacyl-[acyl-carrier protein] reductase: OHA34_01895, OHA34_06385, OHA34_06440, OHA34_06505, OHA34_06550, OHA34_12855, fabG, OHA34_32270, OHA34_33365.
  Hexanoyl-[acp] + Malonyl-[acyl-carrier protein] => 3-Oxooctanoyl-[acp]. Hexanoyl-[acp] + Malonyl-[acyl-carrier protein] <=> 3-Oxooctanoyl-[acp] + CO2 + Acyl-carrier protein (R04957, EC 2.3.1.179). Catalysed by 3-oxoacyl-[acyl-carrier-protein] synthase II: fabF.
  3-Oxooctanoyl-[acp] => (3R)-3-Hydroxyoctanoyl-[acyl-carrier protein]. (3R)-3-Hydroxyoctanoyl-[acyl-carrier protein] + NADP+ <=> 3-Oxooctanoyl-[acp] + NADPH + H+ (R04536, EC 1.1.1.100). Catalysed by 3-oxoacyl-[acyl-carrier protein] reductase: OHA34_01895, OHA34_06385, OHA34_06440, OHA34_06505, OHA34_06550, OHA34_12855, fabG, OHA34_32270, OHA34_33365.
  Octanoyl-[acp] + Malonyl-[acyl-carrier protein] => 3-Oxodecanoyl-[acp]. Octanoyl-[acp] + Malonyl-[acyl-carrier protein] <=> 3-Oxodecanoyl-[acp] + CO2 + Acyl-carrier protein (R04960, EC 2.3.1.179). Catalysed by 3-oxoacyl-[acyl-carrier-protein] synthase II: fabF.
  3-Oxodecanoyl-[acp] => (3R)-3-Hydroxydecanoyl-[acyl-carrier protein]. (3R)-3-Hydroxydecanoyl-[acyl-carrier protein] + NADP+ <=> 3-Oxodecanoyl-[acp] + NADPH (R04534, EC 1.1.1.100). Catalysed by 3-oxoacyl-[acyl-carrier protein] reductase: OHA34_01895, OHA34_06385, OHA34_06440, OHA34_06505, OHA34_06550, OHA34_12855, fabG, OHA34_32270, OHA34_33365.
  Decanoyl-[acp] + Malonyl-[acyl-carrier protein] => 3-Oxododecanoyl-[acp]. Decanoyl-[acp] + Malonyl-[acyl-carrier protein] <=> 3-Oxododecanoyl-[acp] + CO2 + Acyl-carrier protein (R04963, EC 2.3.1.179). Catalysed by 3-oxoacyl-[acyl-carrier-protein] synthase II: fabF.
  3-Oxododecanoyl-[acp] => (3R)-3-Hydroxydodecanoyl-[acyl-carrier protein]. (3R)-3-Hydroxydodecanoyl-[acyl-carrier protein] + NADP+ <=> 3-Oxododecanoyl-[acp] + NADPH + H+ (R04964, EC 1.1.1.100). Catalysed by 3-oxoacyl-[acyl-carrier protein] reductase: OHA34_01895, OHA34_06385, OHA34_06440, OHA34_06505, OHA34_06550, OHA34_12855, fabG, OHA34_32270, OHA34_33365.
  Dodecanoyl-[acyl-carrier protein] + Malonyl-[acyl-carrier protein] => 3-Oxotetradecanoyl-[acp]. Dodecanoyl-[acyl-carrier protein] + Malonyl-[acyl-carrier protein] <=> 3-Oxotetradecanoyl-[acp] + CO2 + Acyl-carrier protein (R04726, EC 2.3.1.179). Catalysed by 3-oxoacyl-[acyl-carrier-protein] synthase II: fabF.
  3-Oxotetradecanoyl-[acp] => (3R)-3-Hydroxytetradecanoyl-[acyl-carrier protein]. (3R)-3-Hydroxytetradecanoyl-[acyl-carrier protein] + NADP+ <=> 3-Oxotetradecanoyl-[acp] + NADPH + H+ (R04566, EC 1.1.1.100). Catalysed by 3-oxoacyl-[acyl-carrier protein] reductase: OHA34_01895, OHA34_06385, OHA34_06440, OHA34_06505, OHA34_06550, OHA34_12855, fabG, OHA34_32270, OHA34_33365.
  Tetradecanoyl-[acp] + Malonyl-[acyl-carrier protein] => 3-Oxohexadecanoyl-[acp]. Tetradecanoyl-[acp] + Malonyl-[acyl-carrier protein] <=> 3-Oxohexadecanoyl-[acp] + CO2 + Acyl-carrier protein (R04968, EC 2.3.1.179). Catalysed by 3-oxoacyl-[acyl-carrier-protein] synthase II: fabF.
  3-Oxohexadecanoyl-[acp] => (3R)-3-Hydroxypalmitoyl-[acyl-carrier protein]. (3R)-3-Hydroxypalmitoyl-[acyl-carrier protein] + NADP+ <=> 3-Oxohexadecanoyl-[acp] + NADPH + H+ (R04543, EC 1.1.1.100). Catalysed by 3-oxoacyl-[acyl-carrier protein] reductase: OHA34_01895, OHA34_06385, OHA34_06440, OHA34_06505, OHA34_06550, OHA34_12855, fabG, OHA34_32270, OHA34_33365.
  (6Z,9Z,12Z,15Z,18Z,21Z)-Tetracosahexaenoyl-CoA => (2E,6Z,9Z,12Z,15Z,18Z,21Z)-Tetracosaheptaenoyl-CoA. (6Z,9Z,12Z,15Z,18Z,21Z)-Tetracosahexaenoyl-CoA + Oxygen <=> (2E,6Z,9Z,12Z,15Z,18Z,21Z)-Tetracosaheptaenoyl-CoA + Hydrogen peroxide (R07934, EC 1.3.3.6). Catalysed by acyl-CoA oxidase: OHA34_03035.
  (6Z,9Z,12Z,15Z,18Z)-Tetracosapentaenoyl-CoA => (2E,6Z,9Z,12Z,15Z,18Z)-Tetracosahexaenoyl-CoA. (6Z,9Z,12Z,15Z,18Z)-Tetracosapentaenoyl-CoA + Oxygen <=> (2E,6Z,9Z,12Z,15Z,18Z)-Tetracosahexaenoyl-CoA + Hydrogen peroxide (R07950, EC 1.3.3.6). Catalysed by acyl-CoA oxidase: OHA34_03035.
  Hexadecanoic acid => Palmitoyl-CoA. ATP + Hexadecanoic acid + CoA <=> AMP + Palmitoyl-CoA + Diphosphate (R01280, EC 6.2.1.3). Catalysed by long-chain-fatty-acid---CoA ligase: OHA34_12675, OHA34_18035, OHA34_35525.
  Hexadecanoyl-[acp] => 3-Oxostearoyl-[acp]. Hexadecanoyl-[acp] + Malonyl-[acyl-carrier protein] <=> 3-Oxostearoyl-[acp] + Acyl-carrier protein + CO2 (R07762, EC 2.3.1.179). Catalysed by 3-oxoacyl-[acyl-carrier-protein] synthase II: fabF.
  3-Oxostearoyl-[acp] => (3R)-3-Hydroxyoctadecanoyl-[acyl-carrier protein]. 3-Oxostearoyl-[acp] + NADPH + H+ <=> (3R)-3-Hydroxyoctadecanoyl-[acyl-carrier protein] + NADP+ (R07763, EC 1.1.1.100). Catalysed by 3-oxoacyl-[acyl-carrier protein] reductase: OHA34_01895, OHA34_06385, OHA34_06440, OHA34_06505, OHA34_06550, OHA34_12855, fabG, OHA34_32270, OHA34_33365.
  Links Octadecanoyl-[acyl-carrier protein] and Oleoyl-[acyl-carrier protein]. Octadecanoyl-[acyl-carrier protein] + 2 Reduced ferredoxin + Oxygen + 2 H+ <=> Oleoyl-[acyl-carrier protein] + 2 Oxidized ferredoxin + 2 H2O (R03370, EC 1.14.19.2). Catalysed by acyl-[acyl-carrier protein] desaturase: OHA34_32415, OHA34_37345.
  Links Stearoyl-CoA and Oleoyl-CoA. Stearoyl-CoA + 2 Ferrocytochrome b5 + Oxygen + 2 H+ <=> Oleoyl-CoA + 2 Ferricytochrome b5 + 2 H2O (R02222, EC 1.14.19.1). Catalysed by stearoyl-CoA desaturase (Delta-9 desaturase): OHA34_14385, OHA34_29410.

Modules complete in this genome:
  beta-Oxidation, acyl-CoA synthesis (M00086)
